Shewanella_oneidensis_MR-1_SEED_model (yw595/SEED): Common Pathway For Synthesis of Aromatic Compounds (DAHP synthase to chorismate)
Organism: Shewanella oneidensis
7 reactions and 11 genes.

1. Phosphoenolpyruvate:D-erythrose-4-phosphate, EC 4.1.2.15
   H2O + Phosphoenolpyruvate + D-Erythrose4-phosphate -> Phosphate + H+ + DAHP  (cytosol)
   Genes: (peg.1264 and peg.1265) or (peg.1270) or (peg.2399) or (peg.704)

2. 2-Dehydro-3-deoxy-D-arabino-heptonate 7-phosphate phosphate-lyase, EC 4.2.3.4
   DAHP -> Phosphate + H+ + 5-Dehydroquinate  (cytosol)
   Genes: peg.270

3. 3-Dehydroquinate hydro-lyase, EC 4.2.1.10
   5-Dehydroquinate -> H2O + 3-Dehydroshikimate  (cytosol)
   Genes: peg.481

4. Shikimate:NADP+ 5-oxidoreductase, EC 1.1.1.282
   NADP + Shikimate <-> NADPH + H+ + 3-Dehydroshikimate  (cytosol)
   Genes: peg.40

5. ATP:shikimate 3-phosphotransferase, EC 2.7.1.71
   ATP + Shikimate <-> ADP + 3-phosphoshikimate  (cytosol)
   Genes: peg.269

6. Phosphoenolpyruvate:3-phosphoshikimate, EC 2.5.1.19
   Phosphoenolpyruvate + 3-phosphoshikimate <-> Phosphate + H+ + 5-O--1-Carboxyvinyl-3-phosphoshikimate  (cytosol)
   Genes: peg.2177

7. 5-O-(1-Carboxyvinyl)-3-phosphoshikimate phosphate-lyase, EC 4.2.3.5
   5-O--1-Carboxyvinyl-3-phosphoshikimate -> Phosphate + H+ + Chorismate  (cytosol)
   Genes: peg.2797